RNA polymerase - Synechocystis sp. PCC 6803 GT-I
KEGG pathway syt03020
Organism: Synechocystis sp. PCC 6803 GT-I (Prokaryotes > Bacteria > Cyanobacteriota > Synechocystis)
Derived from the reference map by orthology, which does not show that the pathway is active here.
Class: Genetic Information Processing > Transcription

## Genes
  rpoB (SYNGTI_0791): DNA-directed RNA polymerase subunit beta [K03043; EC 2.7.7.6]
  rpoC2 (SYNGTI_0790): DNA-directed RNA polymerase subunit beta' [K03046; EC 2.7.7.6]
  rpoC1 (SYNGTI_1691): RNA polymerase gamma-subunit [K03046; EC 2.7.7.6]
  rpoA (SYNGTI_0751): DNA-directed RNA polymerase subunit alpha [K03040; EC 2.7.7.6]
  ssl2982 (SYNGTI_1872): hypothetical protein [K03060; EC 2.7.7.6]
